Alcanivorax-pacificus (paromita98/RECONSTRUCTION-OF-GENOME-SCALE-METABOLIC-MODEL): heme b biosynthesis I (aerobic)
Organism: Isoalcanivorax pacificus
7 reactions and 2 genes.

reaction | equation | compartment | EC | gene rule | PMID
Uroporphyrinogen-III carboxy-lyase | 4 H+ + UroporphyrinogenIII → 4 CO2 + CoproporphyrinogenIII | cytosol | 4.1.1.37 | NZ_CP004387_1_363109_364149 | -
Coproporphyrinogen:oxygen oxidoreductase(decarboxylating) | 2 H+ + O2 + CoproporphyrinogenIII → 2 H2O + 2 CO2 + ProtoporphyrinogenIX | cytosol | 1.3.3.3 | NZ_CP004387_1_35030_35935 | -
Protoporphyrinogen-IX:oxygen oxidoreductase | 3 O2 + 2 ProtoporphyrinogenIX → 6 H2O + 2 Protoporphyrin | cytosol | 1.3.3.4 | - | -
protoporphyrinogen oxidase (aerobic) | 1.5 O2 + ProtoporphyrinogenIX → 3 H2O + Protoporphyrin | cytosol | 1.3.3.4 | - | -
protoporphyrinogen oxidase (anaerobic) | 3 Fumarate + ProtoporphyrinogenIX → 3 Succinate + Protoporphyrin | cytosol | 1.3.3.4 | - | -
coproporphyrinogen oxidase | 2 H+ + 2 O2 + CoproporphyrinogenIII → 2 CO2 + 2 H2O2 + ProtoporphyrinogenIX | cytosol | 1.3.3.3 | NZ_CP004387_1_35030_35935 | -
Uroporphyrinogen I carboxy-lyase | 4 H+ + UroporphyrinogenI → 4 CO2 + CoproporphyrinogenI | cytosol | 4.1.1.37 | NZ_CP004387_1_363109_364149 | -